Sulfur metabolism in Fusobacterium animalis
Subsystem of 76859.52 (emmamglass/PATHGENN), a genome-scale metabolic model of Fusobacterium animalis. It holds 3 reactions and 3 genes.
The model file names no subsystems; reactions are grouped by the subsystem or pathway that their identifiers have in BiGG, VMH, KEGG or MetaCyc, so a group may be only a fragment of its pathway.
Identifiers like pdf:CD630DERM_13110 are KEGG genes, often of other species, which seem to stand in for this genome's matching genes.

1. 3'-Phospho-5'-Adenylyl Sulfate 3'-Phosphohydrolase, EC 3.1.3.7
   H2O + 3-phosphoadenylylsulfate -> Phosphate + APS  (cytosol)
   Genes: pdf:CD630DERM_13110 or fne:FSDG_00452

2. alkanesulfonate, reduced-FMN:oxygen oxidoreductase, EC 1.14.14.5
   Alkanesulfonate + O2 + FMNH2 <-> H2O + FMN + Sulfite + RCHO  (cytosol)
   Genes: pam:PANA_1376

3. Amp,Sulfite:Acceptor Oxidoreductase (Adenosine-5'-Phosphosulfate-Forming), EC 1.8.99.2
   FAD + AMP + H+ + Sulfite -> APS + FADH2  (cytosol)

Genes: pdf:CD630DERM_13110, fne:FSDG_00452, pam:PANA_1376